One subsystem of AGORA2 Oscillibacter nov ERR1022355, a genome-scale metabolic model of Oscillibacter nov ERR1022355, version 2.01: 14 reactions and 22 genes.
Reactions are grouped by the subsystem they have in other AGORA2 strains.

reaction | equation | compartment | EC | gene rule | PMID
4-Hydroxybutanoate:NAD+ oxidoreductase | 4-Hydroxybutanoate + NAD+ ⇌ H+ + NADH + Succinic semialdehyde | cytoplasm | 1.1.1.61 | ERR1022355.contigs.RAST.CDS.1439 | -
acetoin dehydrogenase complex | (R)-Acetoin + CoA + NAD+ ⇌ Acetaldehyde + Acetyl-CoA + H+ + NADH | cytoplasm | 2.3.1.190 | (ERR1022355.contigs.RAST.CDS.93 or ERR1022355.contigs.RAST.CDS.2119) and (ERR1022355.contigs.RAST.CDS.92 or ERR1022355.contigs.RAST.CDS.2120) and (ERR1022355.contigs.RAST.CDS.95 or ERR1022355.contigs.RAST.CDS.2117) and unknown gene | -
Acetyl-CoA:acetoacetyl-CoA transferase, reversible | Acetoacetyl-CoA + Acetate ⇌ Acetoacetate + Acetyl-CoA | cytoplasm | 2.8.3.8 | unknown gene and ERR1022355.contigs.RAST.CDS.1960 | -
(R)-3-Hydroxybutanoate:NAD+ oxidoreductase | (R)-3-hydroxybutyrate + NAD+ ⇌ Acetoacetate + H+ + NADH | cytoplasm | 1.1.1.30 | ERR1022355.contigs.RAST.CDS.48 or ERR1022355.contigs.RAST.CDS.3034 | -
acetyl-CoA: 4-hydroxybutanoate CoA transferase | 4-Hydroxybutanoate + Acetyl-CoA ⇌ 4-Hydroxybutyryl-CoA + Acetate | cytoplasm | 2.8.3.- | ERR1022355.contigs.RAST.CDS.5 | -
3-hydroxybutyryl-CoA dehydratase | 4-Hydroxybutyryl-CoA ⇌ 3-Butenoyl-CoA + H2O | cytoplasm | 4.2.1.55 | ERR1022355.contigs.RAST.CDS.7 or ERR1022355.contigs.RAST.CDS.1961 or ERR1022355.contigs.RAST.CDS.11 | -
Vinylacetyl-CoA delta3-delta2-isomerase | 3-Butenoyl-CoA ⇌ crotonoyl-CoA(4-) | cytoplasm | 5.3.3.3 | ERR1022355.contigs.RAST.CDS.11 or ERR1022355.contigs.RAST.CDS.7 or ERR1022355.contigs.RAST.CDS.1961 | -
acyl-CoA dehydrogenase (butanoyl-CoA) | crotonoyl-CoA(4-) + H+ + NADH → Butanoyl-CoA + NAD+ | cytoplasm | - | ERR1022355.contigs.RAST.CDS.538 or ERR1022355.contigs.RAST.CDS.3023 or ERR1022355.contigs.RAST.CDS.10 | -
Butyryl-CoA:acetate CoA-transferase | Acetate + Butanoyl-CoA → Acetyl-CoA + Butyrate | cytoplasm | 2.8.3.8 | - | -
Conversion of crotonoyl-CoA to butyryl-CoA by Bcd-Etf complex | crotonoyl-CoA(4-) + Oxidized ferredoxin + 2 H+ + 2 NADH ⇌ Butanoyl-CoA + Reduced ferredoxin + 2 NAD+ | cytoplasm | - | - | -
Ferredoxin:NAD oxidoreductase, generating a proton motive force | Reduced ferredoxin [cytoplasm] + NAD+ [cytoplasm] ⇌ Oxidized ferredoxin [cytoplasm] + H+ [extracellular] + NADH [cytoplasm] | several | 1.18.1.3 | - | -
Hydroxymethylglutaryl-CoA lyase | Hydroxymethylglutaryl-CoA → Acetoacetate + Acetyl-CoA | cytoplasm | 4.1.3.4 | ERR1022355.contigs.RAST.CDS.759 or ERR1022355.contigs.RAST.CDS.764 | -
acetoacetyl-CoA reductase reversible | Acetoacetyl-CoA + H+ + NADPH → (S)-3-hydroxybutanoyl-CoA(4-) + NADP+ | cytoplasm | - | ERR1022355.contigs.RAST.CDS.2469 or ERR1022355.contigs.RAST.CDS.537 or ERR1022355.contigs.RAST.CDS.124 | -
(S)-3-Hydroxybutanoyl-coa[c] 3-epimerase | (S)-3-hydroxybutanoyl-CoA(4-) ⇌ (R)-3-hydroxybutanoyl-CoA(4-) | cytoplasm | 5.1.2.3 | - | -

Genes: ERR1022355.contigs.RAST.CDS.11, ERR1022355.contigs.RAST.CDS.7, ERR1022355.contigs.RAST.CDS.1961, ERR1022355.contigs.RAST.CDS.1439, ERR1022355.contigs.RAST.CDS.1960, ERR1022355.contigs.RAST.CDS.5, ERR1022355.contigs.RAST.CDS.538, ERR1022355.contigs.RAST.CDS.3023, ERR1022355.contigs.RAST.CDS.10, ERR1022355.contigs.RAST.CDS.93, ERR1022355.contigs.RAST.CDS.2119, ERR1022355.contigs.RAST.CDS.92, ERR1022355.contigs.RAST.CDS.2120, ERR1022355.contigs.RAST.CDS.95, ERR1022355.contigs.RAST.CDS.2117, ERR1022355.contigs.RAST.CDS.48, ERR1022355.contigs.RAST.CDS.3034, ERR1022355.contigs.RAST.CDS.759, ERR1022355.contigs.RAST.CDS.764, ERR1022355.contigs.RAST.CDS.2469, ERR1022355.contigs.RAST.CDS.537, ERR1022355.contigs.RAST.CDS.124

Subsystem: Butanoate metabolism